AGORA2 Escherichia coli H252, a genome-scale metabolic model of Escherichia coli H252: subsystems with one or two reactions

- (Hydroxymethylphenyl)succinyl-CoA + NAD+ <=> Benzoylsuccinyl-CoA + H+ + NADH in the cytosol. (3S)-3-Hydroxyacyl-CoA:NAD+ oxidoreductase, encoded by ERKG_RS03620 or ERKG_RS15420.
- 4-Methylmuconolactone <=> 3-Methylmuconolactone in the cytosol. 4-Carboxymethyl-4-methylbut-2-en-1,4-olide methylmutase, encoded by WP_001298348.1.
Subsystem: Toluene degradation

- 3-hydroxypropanoyl-CoA(4-) <=> H2O + acryloyl-CoA(4-) in the cytosol. 3-Hydroxypropionyl-CoA hydro-lyase, encoded by (ERKG_RS15420 or WP_001059070.1 or ERKG_RS03620) or (ERKG_RS18050 or WP_001069461.1).
Subsystem: Carbon fixation pathways in prokaryotes

- 2-Aminobut-2-enoate + H2O <=> 2-Oxobutanoate + Ammonium in the cytosol. 2-Aminobut-2-enoate aminohydrolase (spontaneous), encoded by ERKG_RS17735.
Subsystem: Glycine, serine and threonine metabolism

- Acyl coenzyme A + 1-Alkenylglycerophosphocholine <=> Choline plasmalogen + CoA + H+ in the cytosol. Acyl-CoA:1-O-alk-1-enyl-glycero-3-phosphocholine 2-O-acyltransferase, encoded by WP_001213847.1.
Subsystem: Ether lipid metabolism

- Biuret + H2O <=> Allophanate + Ammonium in the cytosol. biuret amidohydrolase, encoded by ERKG_RS07980 or WP_000114984.1.
- Biuret + H2O + H+ <=> CO2 + Ammonium + Urea in the cytosol. Biuret amidohydrolase, encoded by WP_000114984.1 or ERKG_RS07980.
Subsystem: Atrazine degradation

- Benzamide [extracellular space] <=> Benzamide [periplasm]. Benzamide diffusion extracellular to periplasm, no gene assigned.
Subsystem: Transport, extracellular

- (3S)-Citryl-CoA <=> Acetyl-CoA + H+ + Oxaloacetate in the cytosol. (3S)-citryl-CoA oxaloacetate-lyase (acetyl-CoA-forming), encoded by WP_000478684.1 or ERKG_RS23945.
Subsystem: C5-branched dibasic acid metabolism

- 2 Ferrocytochrome C + Hydrogen peroxide + 2 H+ => 2 Ferricytochrome c + 2 H2O in the cytosol. Cytochrome c peroxidase (EC 1.11.1.5), encoded by WP_000784839.1.
- H2O + Diphosphate => H+ + 2 phosphate in the cytosol. Inorganic Diphosphatase (EC 3.6.1.1), encoded by WP_000055072.1 or ERKG_RS09575.
Subsystem: Oxidative phosphorylation

- H2O + Isochorismate => 2,3-Dihydro-2,3-dihydroxybenzoate + Pyruvate in the cytosol. isochorismatase (EC 3.3.2.1), encoded by ERKG_RS21470 or ERKG_RS03515.
- 2,3-Dihydro-2,3-dihydroxybenzoate + NAD+ <=> 2,3-Dihydroxybenzoate + H+ + NADH in the cytosol. 2,3-dihydro-2,3-dihydroxybenzoate dehydrogenase (EC 1.3.1.28), encoded by ERKG_RS21475.
Subsystem: Biosynthesis of siderophore group nonribosomal peptides

- 2,3-Dimethylmalate <=> Propionate + Pyruvate in the cytosol. 2,3-Dimethylmalate pyruvate-lyase, encoded by WP_000639996.1.
Subsystem: Nicotine degradation

- 2-Oxoglutarate + Gibberellin A9 + O2 <=> CO2 + Gibberellin A4 + Succinate in the cytosol. (Gibberellin-9),2-oxoglutarate:oxygen oxidoreductase (3beta-hydroxylating), encoded by WP_000004062.1.
- 2-Oxoglutarate + Gibberellin 20 + O2 => CO2 + Gibberellin 1 + Succinate in the cytosol. (Gibberellin-20),2-oxoglutarate:oxygen oxidoreductase (3beta-hydroxylating), encoded by WP_000004062.1.
Subsystem: Diterpenoid biosynthesis

- H2O + Lactulose => D-Fructose + D-Galactose in the cytosol. B-galactosidase (Lactulose), encoded by 656388.3.2129_12.peg or 656388.3.838_12.peg.
Subsystem: Heparan sulfate degradation

- L-Glutamyl-tRNA(Glu) + H+ + NADPH => L-Glutamate 1-semialdehyde + NADP+ + tRNA (Glu) in the cytosol. glutamyl-tRNA reductase (EC 1.2.1.70), encoded by ERKG_RS05160 or WP_001350855.1.
- ATP + L-glutamate + tRNA (Glu) => AMP + L-Glutamyl-tRNA(Glu) + Diphosphate in the cytosol. Glutamyl-tRNA synthetase (EC 6.1.1.17), encoded by ERKG_RS04405.
Subsystem: tRNA Charging

- gibberellin A1(1-) + H2O => GA2 + D-Galactose in the cytosol. Beta-Galactosidase (EC 3.2.1.23), encoded by ERKG_RS20475 or WP_000177872.1.
Subsystem: Glycosphingolipid metabolism

- 5(S)-HPETE(1-) + 2 Reduced glutathione => 5(S)-HETE + Oxidized glutathione + H2O in the cytosol. Glutathione Peroxidase (EC 1.11.1.9), encoded by ERKG_RS18705 or WP_001154199.1.
Subsystem: Arachidonic acid metabolism

- 3a,7a-Dihydroxy-5b-24-oxocholestanoyl-CoA + CoA => chenodeoxycholoyl coenzyme a + Propanoyl-CoA in the cytosol. Propanoyl Coenzyme A C-Acyltransferase cytosolic, encoded by WP_001350624.1 or ERKG_RS20465.
- NAD+ + 5beta-cholestane-3alpha,7alpha,26-triol <=> H+ + NADH + 3alpha,7alpha-dihydroxy-5beta-cholestan-26-al in the cytosol. Alcohol Dehydrogenase Bile Acid Biosynthesis, encoded by WP_001350789.1 or ERKG_RS05310 or ERKG_RS09775 or ERKG_RS04115 or ERKG_RS06430 or ERKG_RS19630 or WP_000645197.1 or ERKG_RS21845 or WP_000234743.1 or WP_000737376.1 or ERKG_RS20415 or WP_000135343.1 or WP_001058819.1.
Subsystem: Bile acid synthesis

- Protein serine <=> [Protein]-D-serine in the cytosol. [Protein]-L-serine epimerase, encoded by WP_000201829.1 or ERKG_RS03645.
- ATP + Protein histidine => ADP + H+ + Protein N-pros-phosphohistidine in the cytosol. ATP:protein-L-histidine N(pi)-phosphotransferase, encoded by ERKG_RS08925 or ERKG_RS15635 or ERKG_RS14655 or WP_000095707.1.
Subsystem: Histone phosphorylation

- cis-2-Methyl-5-isopropylhexa-2,5-dienal + H2O + NAD+ <=> cis-2-Methyl-5-isopropylhexa-2,5-dienoic acid + 2 H+ + NADH in the cytosol. cis-2-Methyl-5-isopropylhexa-2,5-dienal dehydrogenase, encoded by ERKG_RS07240 or WP_000799949.1 or WP_001289178.1.
- H2O + NAD+ + trans-2-Methyl-5-isopropylhexa-2,5-dienal <=> 2 H+ + NADH + trans-2-Methyl-5-isopropylhexa-2,5-dienoic acid in the cytosol. trans-2-Methyl-5-isopropylhexa-2,5-dienal dehydrogenase, encoded by WP_001289178.1 or ERKG_RS07240 or WP_000799949.1.
Subsystem: Limonene and pinene degradation

- 2-Methylnaphthalene + Fumarate => Naphthyl-2-methyl-succinic acid in the cytosol. Spore photoproduct lyase (EC 4.1.99.-), encoded by WP_001076989.1.
- Naphthyl-2-methyl-succinic acid + Succinyl-CoA <=> Naphthyl-2-methyl-succinyl-CoA + Succinate in the cytosol. Acetyl-CoA:acetoacetyl-CoA transferase, alpha subunit (EC 2.8.3.8) (EC 2.8.3.-), encoded by (ERKG_RS15985 or ERKG_RS08255 or ERKG_RS18790) and (ERKG_RS08255 or ERKG_RS18790 or ERKG_RS15980).
Subsystem: Naphthalene degradation

- Ornithine <=> D-ornithinium(1+) in the cytosol. Ornithine racemase, encoded by ERKG_RS15420 or ERKG_RS03620.
Subsystem: D-Arginine and D-ornithine metabolism

- (Z)-Phenylacetaldehyde oxime <=> Benzyl cyanide + H2O in the cytosol. (Z)-phenylacetaldehyde-oxime hydro-lyase, encoded by ERKG_RS05035 or WP_001272819.1 or ERKG_RS08270 or WP_000197868.1.
Subsystem: Cyanoamino acid metabolism

- H2O + pantetheine => cysteaminium + (R)-Pantothenate in the cytosol. (R)-Pantetheine Amidohydrolase (EC 3.5.1.92), encoded by ERKG_RS18560 or WP_000368521.1.
- N-[(R)-pantothenoyl]-L-cysteinate + ATP <=> N-((R)-4-Phosphopantothenoyl)-L-cysteine + ADP + H+ in the cytosol. ATP:Pantothenate 4-Phosphotransferase (EC 2.7.1.33), encoded by ERKG_RS01145.
Subsystem: CoA catabolism

- ATP + Lipoate <=> lipoyl-AMP(1-) + Diphosphate in the cytosol. RE1944 (EC 2.3.1.65), encoded by ERKG_RS10450.
Subsystem: Lipoate metabolism

- H2O + 1-phosphatidyl-1D-myo-inositol 3-phosphate(3-) <=> 1-phosphatidyl-1D-myo-inositol(1-) + phosphate in the cytosol. RE3270C, encoded by WP_000106823.1.
Subsystem: Phosphatidylinositol phosphate metabolism

- 1,2-Dehydroreticulinium + NADPH <=> NADP+ + (R)-Reticuline in the cytosol. (R)-reticuline:NADP+ oxidoreductase, encoded by ERKG_RS06845.
- S-Adenosyl-L-methionine + Phospholipid olefinic fatty acid <=> S-Adenosyl-L-homocysteine + H+ + Phospholipid methylene fatty acid in the cytosol. S-Adenosyl-L-methionine:unsaturated-phospholipid methyltransferase, encoded by ERKG_RS03565.
Subsystem: Isoquinoline alkaloid biosynthesis

- H2O + Sedoheptulose 1,7-bisphosphate => phosphate + Sedoheptulose 7-phosphate in the cytosol. Sedoheptulose 1,7-bisphosphate 1-phosphohydrolase, encoded by ERKG_RS17125.
Subsystem: Carbon fixation in photosynthetic organisms